AGORA2 Staphylococcus aureus M1034, a genome-scale metabolic model of Staphylococcus aureus M1034: subsystems with one or two reactions

1. Salicylate hydroxylase (EC 1.14.13.1)
   1-Hydroxy-2-naphthoate + 2 proton + Nicotinamide adenine dinucleotide - reduced + O2 => 1,2-Naphthalenediol + Carbon dioxide + Water + Nicotinamide adenine dinucleotide  (cytosol)
   Genes: WUS_RS07525
2. salicylate,NADH:oxygen oxidoreductase (1-hydroxylating, decarboxylating), EC 1.14.13.1
   proton + Nicotinamide adenine dinucleotide - reduced + O2 + Salicylic acid, o-Hydroxybenzoic acid => Catechol + Carbon dioxide + Water + Nicotinamide adenine dinucleotide  (cytosol)
   Genes: WUS_RS07525
Subsystem: Polycyclic aromatic hydrocarbon degradation

1. 4-oxalocrotonate tautomerase, EC 5.3.2.6
   2-Hydroxymuconate <=> 4-Oxalocrotonate  (cytosol)
   Genes: WUS_RS12570
Subsystem: Benzoate degradation

1. 4-Hydroxy-L-threonine synthase, EC 4.2.3.1
   Water + O-Phospho-4-hydroxy-L-threonine => 4-Hydroxy-L-threonine + hydrogenphosphate  (cytosol)
   Genes: WUS_RS12735
2. Pyridoxine biosynthesis glutamine amidotransferase, EC 2.4.2.-
   Glyceraldehyde 3-phosphate + L-glutamine + D-ribulose 5-phosphate(2-) => L-glutamate + 3 Water + proton + hydrogenphosphate + Pyridoxal 5-phosphate  (cytosol)
   Genes: WUS_RS16555 or WUS_RS16560
Subsystem: Vitamin B6 metabolism

1. 4-Nitrophenyl phosphate phosphohydrolase, EC 3.1.3.1, 3.1.3.2, 3.1.3.41
   4-nitrophenyl phosphate(2-) + Water => proton + hydrogenphosphate + 4-Hydroxynitrobenzene, p-Nitrophenol  (cytosol)
   Genes: WUS_RS06020
2. Acylamide aminohydrolase, EC 3.5.1.4
   Benzamide + Water => benzoate + Ammonium  (cytosol)
   Genes: WUS_RS08920
Subsystem: Aminobenzoate degradation

1. D-arabino-3-Hexulose 6-phosphate formaldehyde-lyase, EC 4.1.2.43
   formaldehyde + D-ribulose 5-phosphate(2-) <=> D-arabino-6-Phospho-hex-3-ulose  (cytosol)
   Genes: WUS_RS16300
2. 6-phospho-3-hexuloisomerase, EC 5.3.1.27
   D-arabino-6-Phospho-hex-3-ulose <=> D-Fructose 6-phosphate  (cytosol)
   Genes: WUS_RS16295
Subsystem: Methane metabolism

1. Cytochrome Cbb3 oxidase (Ubiquinol), EC 1.10.3.10
   4 proton [cytosol] + 0.5 O2 [cytosol] + Ubiquinol-8 [cytosol] => Water [cytosol] + 4 proton [extracellular space] + Ubiquinone-8 [cytosol]
   Genes: 1169259.3.2034_12.peg or 1169259.3.2035_11.peg or 1169259.3.2036_9.peg or 1169259.3.2037_10.peg
2. Inorganic Diphosphatase, EC 3.6.1.1
   Water + Diphosphate => proton + 2 hydrogenphosphate  (cytosol)
   Genes: WUS_RS09435
Subsystem: Oxidative phosphorylation

1. glutamyl-tRNA reductase, EC 1.2.1.70
   L-Glutamyl-tRNA(Glu) + proton + Nicotinamide adenine dinucleotide phosphate - reduced => L-Glutamate 1-semialdehyde + Nicotinamide adenine dinucleotide phosphate + tRNA (Glu)  (cytosol)
   Genes: WUS_RS10840
2. Glutamyl-tRNA synthetase, EC 6.1.1.17
   ATP + L-glutamate + tRNA (Glu) => AMP + L-Glutamyl-tRNA(Glu) + Diphosphate  (cytosol)
   Genes: WUS_RS16515
Subsystem: tRNA Charging

1. Carboxylic Acid Dissociation, EC 4.2.1.1
   Carbon dioxide + Water <=> proton + Bicarbonate  (cytosol)
Subsystem: Miscellaneous

1. Cystathionine Gamma-Lyase, EC 4.4.1.1
   Water + selenomethionine <=> 2-Oxobutanoate + Methaneselenol + Ammonium  (cytosol)
   Genes: 1169259.3.2576.peg
Subsystem: Selenoamino acid metabolism

1. isochorismatase, EC 3.3.2.1
   Water + Isochorismate => 2,3-Dihydro-2,3-dihydroxybenzoate + Pyruvate  (cytosol)
   Genes: WUS_RS05930
Subsystem: Biosynthesis of siderophore group nonribosomal peptides

1. nitric oxide dioxygenase, EC 1.14.12.17
   Nicotinamide adenine dinucleotide - reduced + 2 Nitric oxide + 2 O2 => proton + Nicotinamide adenine dinucleotide + 2 Nitrate  (cytosol)
   Genes: 1169259.3.119_88.peg
2. nitric oxide dioxygenase, EC 1.14.12.17
   Nicotinamide adenine dinucleotide phosphate - reduced + 2 Nitric oxide + 2 O2 => proton + Nicotinamide adenine dinucleotide phosphate + 2 Nitrate  (cytosol)
   Genes: 1169259.3.119_88.peg
Subsystem: Nitrogen metabolism

1. RE1944, EC 2.3.1.65
   ATP + Lipoate <=> lipoyl-AMP(1-) + Diphosphate  (cytosol)
   Genes: WUS_RS14340
Subsystem: Lipoate metabolism

1. sulfite reductase (NADPH2), EC 1.8.1.2
   5 proton + 3 Nicotinamide adenine dinucleotide phosphate - reduced + Sulfite => 3 Water + Hydrogen sulfide + 3 Nicotinamide adenine dinucleotide phosphate  (cytosol)
   Genes: 1169259.3.398_15.peg
2. Thioredoxin reductase (EC 1.8.1.9)
   proton + Nicotinamide adenine dinucleotide phosphate - reduced + Oxidized thioredoxin <=> Nicotinamide adenine dinucleotide phosphate + Reduced thioredoxin  (cytosol)
   Genes: WUS_RS07175 or WUS_RS15210 or WUS_RS12035
Subsystem: Sulfur metabolism

1. Peptide-methionine thioredoxin-disulfide S-oxidoreductase
   Water + Peptide-L-methionine + Oxidized thioredoxin <=> Peptide-L-methionine (R)-S-oxide + Reduced thioredoxin  (cytosol)
   Genes: WUS_RS12290
Subsystem: Others